Reactions with no subsystem in an organism or community that the file does not name (part 1 of 3)
Subsystem of Model Exported from COBRA Toolbox (mfondi/CDKL5_recombinant_production), a genome-scale metabolic model of an organism or community that the file does not name. It holds 401 reactions and 167 genes.

1. rxn12008, EC 2.5.1.-
   PPi + Farnesylfarnesylgeraniol <-> Isopentenyldiphosphate + all-trans-Heptaprenyl diphosphate  (cytosol)
   Genes: COBRAProtein1

2. trans-hexaprenyltranstransferase, EC 2.5.1.30
   Isopentenyldiphosphate + all-trans-Hexaprenyl diphosphate <-> PPi + all-trans-Heptaprenyl diphosphate  (cytosol)
   Genes: COBRAProtein214 or COBRAProtein1

3. PPTT, EC 2.5.1.33
   Isopentenyldiphosphate + pendp <-> PPi + all-trans-Hexaprenyl diphosphate  (cytosol)
   Genes: COBRAProtein214 or COBRAProtein1

4. FACOAL170(ISO), EC 6.2.1.3
   ATP + CoA + H+ + fa11 -> PPi + AMP + fa11coa  (cytosol)
   Genes: (COBRAProtein30 and COBRAProtein31) or (COBRAProtein32 and COBRAProtein33)

5. isoheptadecanoyl-1-acylglycerol-3-phosphate O-acyltransferase, EC 2.3.1.51
   fa11coa + 1-isoheptadecanoyl-sn-glycerol 3-phosphate -> CoA + 1,2-diisoheptadecanoyl-sn-glycerol 3-phosphate  (cytosol)
   Genes: COBRAProtein8

6. isoheptadecanoyl-Diacylglycerol kinase, EC 2.7.1.107
   ATP + 1,2-Diisoheptadecanoyl-sn-glycerol <-> ADP + 1,2-diisoheptadecanoyl-sn-glycerol 3-phosphate  (cytosol)
   Genes: COBRAProtein147 or COBRAProtein148

7. isoheptadecanoyl-phosphatidate cytidylyltransferase, EC 2.7.7.41
   CTP + 1,2-diisoheptadecanoyl-sn-glycerol 3-phosphate <-> PPi + CDP-1,2-diisoheptadecanoylglycerol  (cytosol)
   Genes: COBRAProtein171

8. isoheptadecanoyl-CDPdiacylglycerol:sn-glycerol-3-phosphate 3-phosphatidyltransferase, EC 2.7.8.5
   Glycerol-3-phosphate + CDP-1,2-diisoheptadecanoylglycerol <-> CMP + Diisoheptadecanoylphosphatidylglycerophosphate  (cytosol)
   Genes: COBRAProtein88 and COBRAProtein89

9. isoheptadecanoyl-Phosphatidylglycerophosphate phosphohydrolase, EC 3.1.3.27
   H2O + Diisoheptadecanoylphosphatidylglycerophosphate -> Phosphate + H+ + Diisoheptadecanoylphosphatidylglycerol  (cytosol)
   Genes: COBRAProtein136

10. isoheptadecanoyl-cardiolipin synthase
   2 Diisoheptadecanoylphosphatidylglycerol <-> Glycerol + Isoheptadecanoylcardiolipin (B. subtilis)  (cytosol)
   Genes: COBRAProtein145

11. isohexadecanoyl-cardiolipin synthase
   2 Diisohexadecanoylphosphatidylglycerol <-> Glycerol + Isohexadecanoylcardiolipin (B. subtilis)  (cytosol)
   Genes: COBRAProtein145

12. isopentadecanoyl-cardiolipin synthase
   2 Diisopentadecanoylphosphatidylglycerol <-> Glycerol + Isopentadecanoylcardiolipin (B. subtilis)  (cytosol)
   Genes: COBRAProtein145

13. isotetradecanoyl-cardiolipin synthase
   2 Diisotetradecanoylphosphatidylglycerol <-> Glycerol + Isotetradecanoylcardiolipin (B. subtilis)  (cytosol)
   Genes: COBRAProtein145

14. palmitoyl-cardiolipin synthase
   2 Phosphatidylglycerol dihexadecanoyl <-> Glycerol + Palmitoylcardiolipin (B. subtilis)  (cytosol)
   Genes: COBRAProtein145

15. Glycerophosphodiester phosphodiesterase (Glycerophosphoglycerol), EC 3.1.4.46
   H2O + Glycerophosphoglycerol <-> Glycerol-3-phosphate + Glycerol  (cytosol)
   Genes: COBRAProtein247 or COBRAProtein248

16. Lysophospholipase L1 (2-acylglycerophosphotidate, n-C16:1) (periplasm), EC 3.1.1.5
   H2O + 1-hexadec-9-enoyl-sn-glycerol 3-phosphate <-> H+ + Glycerol-3-phosphate + hexadecenoate  (cytosol)
   Genes: COBRAProtein12 or COBRAProtein13

17. Lysophospholipase L2 (2-acylglycerophosphotidate, n-C18:1), EC 3.1.1.5
   H2O + 2-octadec-11-enoyl-sn-glycerol 3-phosphate <-> H+ + Glycerol-3-phosphate + octadecenoate  (cytosol)
   Genes: COBRAProtein12 or COBRAProtein13

18. Phosphatidylglycerol synthase (n-C18:0), EC 2.7.8.5
   Glycerol-3-phosphate + CDP-1,2-dioctadecanoylglycerol <-> CMP + Phosphatidylglycerophosphate dioctadecanoyl  (cytosol)
   Genes: COBRAProtein88 and COBRAProtein89

19. phosphatidylglycerol phosphate phosphatase (n-C18:0), EC 3.1.3.27
   H2O + Phosphatidylglycerophosphate dioctadecanoyl -> Phosphate + H+ + Phosphatidylglycerol dioctadecanoyl  (cytosol)
   Genes: COBRAProtein136

20. Phospholipase A2 (phosphatidylglycerol, n-C18:0) (periplasm), EC 3.1.1.4
   H2O + Phosphatidylglycerol dioctadecanoyl <-> H+ + ocdca + 1-Acyl-sn-glycero-3-phosphoglycerol octadecanoyl  (cytosol)
   Genes: COBRAProtein87

21. Phospholipase A2 (phosphatidate, n-C18:0) (periplasm), EC 3.1.1.4
   H2O + 1,2-dioctadecanoyl-sn-glycerol 3-phosphate <-> H+ + ocdca + 1-octadecanoyl-sn-glycerol 3-phosphate  (cytosol)
   Genes: COBRAProtein87

22. Phospholipase A1 (phosphatidate, n-C18:0) (periplasm), EC 3.1.1.32
   H2O + 1,2-dioctadecanoyl-sn-glycerol 3-phosphate <-> H+ + ocdca + 2-octadecanoyl-sn-glycerol 3-phosphate  (cytosol)
   Genes: COBRAProtein87

23. Phospholipase A1 (phosphatidylglycerol, n-C18:0) (periplasm), EC 3.1.1.32
   H2O + Phosphatidylglycerol dioctadecanoyl <-> H+ + ocdca + 2-Acyl-sn-glycero-3-phosphoglycerol octadecanoyl  (cytosol)
   Genes: COBRAProtein87

24. Lysophospholipase L2 (2-acylglycerophosphotidate, n-C18:0), EC 3.1.1.5
   H2O + 2-octadecanoyl-sn-glycerol 3-phosphate <-> H+ + Glycerol-3-phosphate + ocdca  (cytosol)
   Genes: COBRAProtein12 or COBRAProtein13

25. glycerol-3-phosphate acyltransferase (C14:0), EC 2.3.1.15
   Glycerol-3-phosphate + Myristoyl-ACP -> ACP + 1-tetradecanoyl-sn-glycerol 3-phosphate  (cytosol)
   Genes: (COBRAProtein100 and COBRAProtein101) or COBRAProtein102

26. 2-methylpropionyl-CoA:[acyl-carrier-protein] transferase, EC 2.3.1.0
   Isobutyryl-CoA + ACP <-> CoA + isobutyryl-ACP  (cytosol)
   Genes: COBRAProtein86

27. 2-methylpropionyl-ACP:malonyl-[acyl-carrier-protein] C-acyltransferase (decarboxylating), EC 2.3.1.0
   H+ + Malonyl-acyl-carrierprotein- + isobutyryl-ACP -> CO2 + ACP + 4-methyl-3-oxo-pentanoyl-ACP  (cytosol)
   Genes: (COBRAProtein198 and COBRAProtein199) or (COBRAProtein199 and COBRAProtein200)

28. 3-methylbutanoyl-CoA:[acyl-carrier-protein] transferase, EC 2.3.1.0
   Isovaleryl-CoA + ACP <-> CoA + isovaleryl-ACP  (cytosol)
   Genes: COBRAProtein86

29. 3-methylbutanoyl-ACP:malonyl-[acyl-carrier-protein] C-acyltransferase (decarboxylating), EC 2.3.1.0
   H+ + Malonyl-acyl-carrierprotein- + isovaleryl-ACP -> CO2 + ACP + 5-methyl-3-oxo-hexanoyl-ACP  (cytosol)
   Genes: (COBRAProtein198 and COBRAProtein199) or (COBRAProtein199 and COBRAProtein200)

30. 14-methyl-pentadecanoyl-ACP:[acyl-carrier-protein] transferase, EC 2.3.1.0
   CoA + 14-methyl-pentadecanoyl-ACP <-> fa6coa + ACP  (cytosol)
   Genes: COBRAProtein86

31. isohexadecanoyl-1-acylglycerol-3-phosphate O-acyltransferase, EC 2.3.1.51
   fa6coa + 1-isohexadecanoyl-sn-glycerol 3-phosphate -> CoA + 1,2-diisohexadecanoyl-sn-glycerol 3-phosphate  (cytosol)
   Genes: COBRAProtein8

32. isohexadecanoyl-phosphatidate cytidylyltransferase, EC 2.7.7.41
   CTP + 1,2-diisohexadecanoyl-sn-glycerol 3-phosphate <-> PPi + CDP-1,2-diisohexadecanoylglycerol  (cytosol)
   Genes: COBRAProtein171

33. isohexadecanoyl-CDPdiacylglycerol:sn-glycerol-3-phosphate 3-phosphatidyltransferase, EC 2.7.8.5
   Glycerol-3-phosphate + CDP-1,2-diisohexadecanoylglycerol <-> CMP + Diisohexadecanoylphosphatidylglycerophosphate  (cytosol)
   Genes: COBRAProtein88 and COBRAProtein89

34. isohexadecanoyl-Phosphatidylglycerophosphate phosphohydrolase, EC 3.1.3.27
   H2O + Diisohexadecanoylphosphatidylglycerophosphate -> Phosphate + H+ + Diisohexadecanoylphosphatidylglycerol  (cytosol)
   Genes: COBRAProtein136

35. isohexadecanoyl-CDPdiacylglycerol-serine O-phosphatidyltransferase, EC 2.7.8.8
   L-Serine + CDP-1,2-diisohexadecanoylglycerol -> CMP + H+ + Diisohexadecanoylphosphatidylserine  (cytosol)
   Genes: COBRAProtein63

36. isohexadecanoyl-phosphatidylserine decarboxylase, EC 4.1.1.65
   2 H+ + Diisohexadecanoylphosphatidylserine <-> CO2 + Diisohexadecanoylphosphatidylethanolamine  (cytosol)
   Genes: COBRAProtein114

37. isohexadecanoyl-Diacylglycerol kinase, EC 2.7.1.107
   ATP + 1,2-Diisohexadecanoyl-sn-glycerol <-> ADP + 1,2-diisohexadecanoyl-sn-glycerol 3-phosphate  (cytosol)
   Genes: COBRAProtein147 or COBRAProtein148

38. isohexadecanoyl-glycerol-3-phosphate O-acyltransferase, EC 2.3.1.15
   Glycerol-3-phosphate + fa6coa -> CoA + 1-isohexadecanoyl-sn-glycerol 3-phosphate  (cytosol)
   Genes: (COBRAProtein100 and COBRAProtein101) or COBRAProtein102

39. 12-methyl-tridecanoyl-ACP:[acyl-carrier-protein] transferase, EC 2.3.1.0
   CoA + 12-methyl-tridecanoyl-ACP <-> fa1coa + ACP  (cytosol)
   Genes: COBRAProtein86

40. isotetradecanoyl-glycerol-3-phosphate O-acyltransferase, EC 2.3.1.15
   Glycerol-3-phosphate + fa1coa -> CoA + 1-isotetradecanoyl-sn-glycerol 3-phosphate  (cytosol)
   Genes: (COBRAProtein100 and COBRAProtein101) or COBRAProtein102

41. isotetradecanoyl-1-acylglycerol-3-phosphate O-acyltransferase, EC 2.3.1.51
   fa1coa + 1-isotetradecanoyl-sn-glycerol 3-phosphate -> CoA + 1,2-diisotetradecanoyl-sn-glycerol 3-phosphate  (cytosol)
   Genes: COBRAProtein8

42. isotetradecanoyl-phosphatidate cytidylyltransferase, EC 2.7.7.41
   CTP + 1,2-diisotetradecanoyl-sn-glycerol 3-phosphate <-> PPi + CDP-1,2-diisotetradecanoylglycerol  (cytosol)
   Genes: COBRAProtein171

43. isotetradecanoyl-CDPdiacylglycerol:sn-glycerol-3-phosphate 3-phosphatidyltransferase, EC 2.7.8.5
   Glycerol-3-phosphate + CDP-1,2-diisotetradecanoylglycerol <-> CMP + Diisotetradecanoylphosphatidylglycerophosphate  (cytosol)
   Genes: COBRAProtein88 and COBRAProtein89

44. isotetradecanoyl-Phosphatidylglycerophosphate phosphohydrolase, EC 3.1.3.27
   H2O + Diisotetradecanoylphosphatidylglycerophosphate -> Phosphate + H+ + Diisotetradecanoylphosphatidylglycerol  (cytosol)
   Genes: COBRAProtein136

45. isotetradecanoyl-CDPdiacylglycerol-serine O-phosphatidyltransferase, EC 2.7.8.8
   L-Serine + CDP-1,2-diisotetradecanoylglycerol -> CMP + H+ + Diisotetradecanoylphosphatidylserine  (cytosol)
   Genes: COBRAProtein63

46. isotetradecanoyl-phosphatidylserine decarboxylase, EC 4.1.1.65
   2 H+ + Diisotetradecanoylphosphatidylserine <-> CO2 + Diisotetradecanoylphosphatidylethanolamine  (cytosol)
   Genes: COBRAProtein114

47. 13-methyl-tetra-decanoyl-ACP:[acyl-carrier-protein] transferase, EC 2.3.1.0
   CoA + 13-methyl-tetra-decanoyl-ACP <-> fa3coa + ACP  (cytosol)
   Genes: COBRAProtein86

48. isopentadecanoyl-1-acylglycerol-3-phosphate O-acyltransferase, EC 2.3.1.51
   fa3coa + 1-isopentadecanoyl-sn-glycerol 3-phosphate -> CoA + 1,2-diisopentadecanoyl-sn-glycerol 3-phosphate  (cytosol)
   Genes: COBRAProtein8

49. isopentadecanoyl-phosphatidate cytidylyltransferase, EC 2.7.7.41
   CTP + 1,2-diisopentadecanoyl-sn-glycerol 3-phosphate <-> PPi + CDP-1,2-diisopentadecanoylglycerol  (cytosol)
   Genes: COBRAProtein171

50. isopentadecanoyl-CDPdiacylglycerol:sn-glycerol-3-phosphate 3-phosphatidyltransferase, EC 2.7.8.5
   Glycerol-3-phosphate + CDP-1,2-diisopentadecanoylglycerol <-> CMP + Diisopentadecanoylphosphatidylglycerophosphate  (cytosol)
   Genes: COBRAProtein88 and COBRAProtein89

51. isopentadecanoyl-Phosphatidylglycerophosphate phosphohydrolase, EC 3.1.3.27
   H2O + Diisopentadecanoylphosphatidylglycerophosphate -> Phosphate + H+ + Diisopentadecanoylphosphatidylglycerol  (cytosol)
   Genes: COBRAProtein136

52. isopentadecanoyl-CDPdiacylglycerol-serine O-phosphatidyltransferase, EC 2.7.8.8
   L-Serine + CDP-1,2-diisopentadecanoylglycerol -> CMP + H+ + Diisopentadecanoylphosphatidylserine  (cytosol)
   Genes: COBRAProtein63

53. isopentadecanoyl-phosphatidylserine decarboxylase, EC 4.1.1.65
   2 H+ + Diisopentadecanoylphosphatidylserine <-> CO2 + Diisopentadecanoylphosphatidylethanolamine  (cytosol)
   Genes: COBRAProtein114

54. isopentadecanoyl-Diacylglycerol kinase, EC 2.7.1.107
   ATP + 1,2-Diisopentadecanoyl-sn-glycerol <-> ADP + 1,2-diisopentadecanoyl-sn-glycerol 3-phosphate  (cytosol)
   Genes: COBRAProtein147 or COBRAProtein148

55. isopentadecanoyl-glycerol-3-phosphate O-acyltransferase, EC 2.3.1.15
   Glycerol-3-phosphate + fa3coa -> CoA + 1-isopentadecanoyl-sn-glycerol 3-phosphate  (cytosol)
   Genes: (COBRAProtein100 and COBRAProtein101) or COBRAProtein102

56. 12-methyl-tetra-decanoyl-ACP:[acyl-carrier-protein] transferase, EC 2.3.1.0
   CoA + 12-methyl-tetra-decanoyl-ACP <-> fa4coa + ACP  (cytosol)
   Genes: COBRAProtein86

57. anteisopentadecanoyl-glycerol-3-phosphate O-acyltransferase, EC 2.3.1.15
   Glycerol-3-phosphate + fa4coa -> CoA + 1-anteisopentadecanoyl-sn-glycerol 3-phosphate  (cytosol)
   Genes: (COBRAProtein100 and COBRAProtein101) or COBRAProtein102

58. anteisopentadecanoyl-1-acylglycerol-3-phosphate O-acyltransferase, EC 2.3.1.51
   fa4coa + 1-anteisopentadecanoyl-sn-glycerol 3-phosphate -> CoA + 1,2-dianteisopentadecanoyl-sn-glycerol 3-phosphate  (cytosol)
   Genes: COBRAProtein8

59. anteisopentadecanoyl-Diacylglycerol kinase, EC 2.7.1.107
   ATP + 1,2-Dianteisopentadecanoyl-sn-glycerol <-> ADP + 1,2-dianteisopentadecanoyl-sn-glycerol 3-phosphate  (cytosol)
   Genes: COBRAProtein147 or COBRAProtein148

60. anteisopentadecanoyl-phosphatidate cytidylyltransferase, EC 2.7.7.41
   CTP + 1,2-dianteisopentadecanoyl-sn-glycerol 3-phosphate <-> PPi + CDP-1,2-dianteisopentadecanoylglycerol  (cytosol)
   Genes: COBRAProtein171

61. anteisopentadecanoyl-CDPdiacylglycerol-serine O-phosphatidyltransferase, EC 2.7.8.8
   L-Serine + CDP-1,2-dianteisopentadecanoylglycerol -> CMP + H+ + Dianteisopentadecanoylphosphatidylserine  (cytosol)
   Genes: COBRAProtein63

62. anteisopentadecanoyl-phosphatidylserine decarboxylase, EC 4.1.1.65
   2 H+ + Dianteisopentadecanoylphosphatidylserine <-> CO2 + Dianteisopentadecanoylphosphatidylethanolamine  (cytosol)
   Genes: COBRAProtein114

63. anteisopentadecanoyl-CDPdiacylglycerol:sn-glycerol-3-phosphate 3-phosphatidyltransferase, EC 2.7.8.5
   Glycerol-3-phosphate + CDP-1,2-dianteisopentadecanoylglycerol <-> CMP + Dianteisopentadecanoylphosphatidylglycerophosphate  (cytosol)
   Genes: COBRAProtein88 and COBRAProtein89

64. anteisopentadecanoyl-Phosphatidylglycerophosphate phosphohydrolase, EC 3.1.3.27
   H2O + Dianteisopentadecanoylphosphatidylglycerophosphate -> Phosphate + H+ + Dianteisopentadecanoylphosphatidylglycerol  (cytosol)
   Genes: COBRAProtein136

65. anteisopentadecanoyl-cardiolipin synthase
   2 Dianteisopentadecanoylphosphatidylglycerol <-> Glycerol + Anteisopentadecanoylcardiolipin (B. subtilis)  (cytosol)
   Genes: COBRAProtein145

66. anteisoheptadecanoyl-cardiolipin synthase
   2 Dianteisoheptadecanoylphosphatidylglycerol <-> Glycerol + Anteisoheptadecanoylcardiolipin (B. subtilis)  (cytosol)
   Genes: COBRAProtein145

67. stearoyl-cardiolipin synthase
   2 Phosphatidylglycerol dioctadecanoyl <-> Glycerol + Stearoylcardiolipin (B. subtilis)  (cytosol)
   Genes: COBRAProtein145

68. myristoyl-cardiolipin synthase
   2 Phosphatidylglycerol ditetradecanoyl <-> Glycerol + Myristoylcardiolipin (B. subtilis)  (cytosol)
   Genes: COBRAProtein145

69. 2-methylbutanoyl-CoA:[acyl-carrier-protein] transferase, EC 2.3.1.0
   2-Methylbutyryl-CoA + ACP <-> CoA + 2-methylbutyryl-ACP  (cytosol)
   Genes: COBRAProtein86

70. 4-methyl-3-oxo-hexanoyl-ACP:malonyl-[acyl-carrier-protein] C-acyltransferase (decarboxylating), EC 2.3.1.0
   H+ + Malonyl-acyl-carrierprotein- + 2-methylbutyryl-ACP -> CO2 + ACP + 4-methyl-3-oxo-hexanoyl-ACP  (cytosol)
   Genes: (COBRAProtein198 and COBRAProtein199) or (COBRAProtein199 and COBRAProtein200)

71. tetradecanoyl-ACP:[acyl-carrier-protein] transferase, EC 2.3.1.1
   CoA + Myristoyl-ACP <-> Myristoyl-CoA + ACP  (cytosol)
   Genes: COBRAProtein86

72. myristoyl-glycerol-3-phosphate O-acyltransferase, EC 2.3.1.15
   Glycerol-3-phosphate + Myristoyl-CoA -> CoA + 1-tetradecanoyl-sn-glycerol 3-phosphate  (cytosol)
   Genes: (COBRAProtein100 and COBRAProtein101) or COBRAProtein102

73. Phospholipase A2 (phosphatidate, n-C14:0) (periplasm), EC 3.1.1.4
   H2O + 1,2-ditetradecanoyl-sn-glycerol 3-phosphate <-> H+ + Myristic acid + 1-tetradecanoyl-sn-glycerol 3-phosphate  (cytosol)
   Genes: COBRAProtein87

74. Lysophospholipase L2 (2-acylglycerophosphotidate, n-C14:0), EC 3.1.1.5
   H2O + 2-tetradecanoyl-sn-glycerol 3-phosphate <-> H+ + Glycerol-3-phosphate + Myristic acid  (cytosol)
   Genes: COBRAProtein12 or COBRAProtein13

75. Phosphatidylglycerol synthase (n-C12:0), EC 2.7.8.5
   Glycerol-3-phosphate + CDP-1,2-didodecanoylglycerol <-> CMP + Phosphatidylglycerophosphate didodecanoyl  (cytosol)
   Genes: COBRAProtein88 and COBRAProtein89

76. phosphatidylglycerol phosphate phosphatase (n-C14:0), EC 3.1.3.27
   H2O + Phosphatidylglycerophosphate didodecanoyl -> Phosphate + H+ + Phosphatidylglycerol didodecanoyl  (cytosol)
   Genes: COBRAProtein136

77. Phospholipase A1 (phosphatidylglycerol, n-C12:0) (periplasm), EC 3.1.1.32
   H2O + Phosphatidylglycerol didodecanoyl <-> H+ + ddca + 2-Acyl-sn-glycero-3-phosphoglycerol dodecanoyl  (cytosol)
   Genes: COBRAProtein87

78. Phospholipase A1 (phosphatidylethanolamine, n-C12:0) (periplasm), EC 3.1.1.32
   H2O + phosphatidylethanolamine didodecanoyl <-> H+ + ddca + 2-Acyl-sn-glycero-3-phosphoethanolamine dodecanoyl  (cytosol)
   Genes: COBRAProtein87

79. Lysophospholipase L1 (2-acylglycerophosphoglycerol, n-C12:0) (periplasm), EC 3.1.1.5
   H2O + 1-Acyl-sn-glycero-3-phosphoglycerol dodecanoyl <-> H+ + ddca + Glycerophosphoglycerol  (cytosol)
   Genes: COBRAProtein12 or COBRAProtein13

80. Lysophospholipase L1 (2-acylglycerophosphoethanolamine, n-C12:0) (periplasm), EC 3.1.1.5
   H2O + 1-Acyl-sn-glycero-3-phosphoethanolamine dodecanoyl <-> H+ + Glycerophosphoethanolamine + ddca  (cytosol)
   Genes: COBRAProtein12 or COBRAProtein13

81. Lysophospholipase L2 (2-acylglycerophosphoethanolamine, n-C16:1), EC 3.1.1.5
   H2O + 2-Acyl-sn-glycero-3-phosphoethanolamine hexadec-9-enoyl <-> H+ + Glycerophosphoethanolamine + hexadecenoate  (cytosol)
   Genes: COBRAProtein12 or COBRAProtein13

82. Lysophospholipase L1 (2-acylglycerophosphoethanolamine, n-C16:1) (periplasm), EC 3.1.1.5
   H2O + 1-Acyl-sn-glycero-3-phosphoethanolamine hexadec-9-enoyl <-> H+ + Glycerophosphoethanolamine + hexadecenoate  (cytosol)
   Genes: COBRAProtein12 or COBRAProtein13

83. Lysophospholipase L1 (2-acylglycerophosphoethanolamine, n-C18:1) (periplasm), EC 3.1.1.5
   H2O + L-2-Lysophosphatidylethanolamine <-> H+ + Glycerophosphoethanolamine + octadecenoate  (cytosol)
   Genes: COBRAProtein12 or COBRAProtein13

84. Lysophospholipase L2 (2-acylglycerophosphoethanolamine, n-C18:1), EC 3.1.1.5
   H2O + 2-Acyl-sn-glycero-3-phosphoethanolamine octadec-11-enoyl <-> H+ + Glycerophosphoethanolamine + octadecenoate  (cytosol)
   Genes: COBRAProtein12 or COBRAProtein13

85. Lysophospholipase L1 (2-acylglycerophosphoethanolamine, n-C14:1) (periplasm), EC 3.1.1.5
   H2O + 1-Acyl-sn-glycero-3-phosphoethanolamine tetradec-7-enoyl <-> H+ + Glycerophosphoethanolamine + tetradecenoate  (cytosol)
   Genes: COBRAProtein12 or COBRAProtein13

86. Lysophospholipase L2 (2-acylglycerophosphoethanolamine, n-C14:1), EC 3.1.1.5
   H2O + 2-Acyl-sn-glycero-3-phosphoethanolamine tetradec-7-enoyl <-> H+ + Glycerophosphoethanolamine + tetradecenoate  (cytosol)
   Genes: COBRAProtein12 or COBRAProtein13

87. Lysophospholipase L1 (2-acylglycerophosphoethanolamine, n-C16:0) (periplasm), EC 3.1.1.5
   H2O + 1-Acyl-sn-glycero-3-phosphoethanolamine hexadecanoyl <-> H+ + Palmitate + Glycerophosphoethanolamine  (cytosol)
   Genes: COBRAProtein12 or COBRAProtein13

88. Phospholipase A1 (phosphatidylglycerol, n-C16:0) (periplasm), EC 3.1.1.32
   H2O + Phosphatidylglycerol dihexadecanoyl <-> H+ + Palmitate + 2-Acyl-sn-glycero-3-phosphoglycerol hexadecanoyl  (cytosol)
   Genes: COBRAProtein87

89. Lysophospholipase L1 (2-acylglycerophosphoglycerol, n-C16:0) (periplasm), EC 3.1.1.5
   H2O + 1-Acyl-sn-glycero-3-phosphoglycerol hexadecanoyl <-> H+ + Palmitate + Glycerophosphoglycerol  (cytosol)
   Genes: COBRAProtein12 or COBRAProtein13

90. Phospholipase A2 (phosphatidylglycerol, n-C16:0) (periplasm), EC 3.1.1.4
   H2O + Phosphatidylglycerol dihexadecanoyl <-> H+ + Palmitate + 1-Acyl-sn-glycero-3-phosphoglycerol hexadecanoyl  (cytosol)
   Genes: COBRAProtein87

91. Phospholipase A2 (phosphatidate, n-C16:0) (periplasm), EC 3.1.1.4
   H2O + 1,2-dihexadecanoyl-sn-glycerol 3-phosphate <-> H+ + Palmitate + 1-hexadecanoyl-sn-glycerol 3-phosphate  (cytosol)
   Genes: COBRAProtein87

92. Phospholipase A2 (phosphatidylethanolamine, n-C16:0) (periplasm), EC 3.1.1.4
   H2O + phosphatidylethanolamine dihexadecanoyl <-> H+ + Palmitate + 1-Acyl-sn-glycero-3-phosphoethanolamine hexadecanoyl  (cytosol)
   Genes: COBRAProtein87

93. Lysophospholipase L2 (2-acylglycerophosphotidate, n-C16:0), EC 3.1.1.5
   H2O + 2-hexadecanoyl-sn-glycerol 3-phosphate <-> H+ + Glycerol-3-phosphate + Palmitate  (cytosol)
   Genes: COBRAProtein12 or COBRAProtein13

94. anteisoheptadecanoyl-glycerol-3-phosphate O-acyltransferase, EC 2.3.1.15
   Glycerol-3-phosphate + fa12coa -> CoA + 1-anteisoheptadecanoyl-sn-glycerol 3-phosphate  (cytosol)
   Genes: (COBRAProtein100 and COBRAProtein101) or COBRAProtein102

95. anteisoheptadecanoyl-1-acylglycerol-3-phosphate O-acyltransferase, EC 2.3.1.51
   fa12coa + 1-anteisoheptadecanoyl-sn-glycerol 3-phosphate -> CoA + 1,2-dianteisoheptadecanoyl-sn-glycerol 3-phosphate  (cytosol)
   Genes: COBRAProtein8

96. anteisoheptadecanoyl-phosphatidate cytidylyltransferase, EC 2.7.7.41
   CTP + 1,2-dianteisoheptadecanoyl-sn-glycerol 3-phosphate <-> PPi + CDP-1,2-dianteisoheptadecanoylglycerol  (cytosol)
   Genes: COBRAProtein171

97. anteisoheptadecanoyl-CDPdiacylglycerol-serine O-phosphatidyltransferase, EC 2.7.8.8
   L-Serine + CDP-1,2-dianteisoheptadecanoylglycerol -> CMP + H+ + Dianteisoheptadecanoylphosphatidylserine  (cytosol)
   Genes: COBRAProtein63

98. anteisoheptadecanoyl-phosphatidylserine decarboxylase, EC 4.1.1.65
   2 H+ + Dianteisoheptadecanoylphosphatidylserine <-> CO2 + Dianteisoheptadecanoylphosphatidylethanolamine  (cytosol)
   Genes: COBRAProtein114

99. anteisoheptadecanoyl-CDPdiacylglycerol:sn-glycerol-3-phosphate 3-phosphatidyltransferase, EC 2.7.8.5
   Glycerol-3-phosphate + CDP-1,2-dianteisoheptadecanoylglycerol <-> CMP + Dianteisoheptadecanoylphosphatidylglycerophosphate  (cytosol)
   Genes: COBRAProtein88 and COBRAProtein89

100. anteisoheptadecanoyl-Phosphatidylglycerophosphate phosphohydrolase, EC 3.1.3.27
   H2O + Dianteisoheptadecanoylphosphatidylglycerophosphate -> Phosphate + H+ + Dianteisoheptadecanoylphosphatidylglycerol  (cytosol)
   Genes: COBRAProtein136

101. anteisoheptadecanoyl-Diacylglycerol kinase, EC 2.7.1.107
   ATP + 1,2-Dianteisoheptadecanoyl-sn-glycerol <-> ADP + 1,2-dianteisoheptadecanoyl-sn-glycerol 3-phosphate  (cytosol)
   Genes: COBRAProtein147 or COBRAProtein148

102. Lysophospholipase L1 (2-acylglycerophosphotidate, n-C12:0) (periplasm), EC 3.1.1.5
   H2O + 1-dodecanoyl-sn-glycerol 3-phosphate <-> H+ + Glycerol-3-phosphate + ddca  (cytosol)
   Genes: COBRAProtein12 or COBRAProtein13

103. glycerol-3-phosphate acyltransferase (C16:0), EC 2.3.1.15
   Glycerol-3-phosphate + Palmitoyl-ACP -> ACP + 1-hexadecanoyl-sn-glycerol 3-phosphate  (cytosol)
   Genes: (COBRAProtein100 and COBRAProtein101) or COBRAProtein102

104. 14-methyl-hexa-decanoyl-ACP:[acyl-carrier-protein] transferase, EC 2.3.1.0
   CoA + 14-methyl-hexa-decanoyl-ACP <-> fa12coa + ACP  (cytosol)
   Genes: COBRAProtein86

105. 15-methyl-hexa-decanoyl-ACP:[acyl-carrier-protein] transferase, EC 2.3.1.0
   CoA + 15-methyl-hexa-decanoyl-ACP <-> fa11coa + ACP  (cytosol)
   Genes: COBRAProtein86

106. isoheptadecanoyl-glycerol-3-phosphate O-acyltransferase, EC 2.3.1.15
   Glycerol-3-phosphate + fa11coa -> CoA + 1-isoheptadecanoyl-sn-glycerol 3-phosphate  (cytosol)
   Genes: (COBRAProtein100 and COBRAProtein101) or COBRAProtein102

107. stearyl-ACP:[acyl-carrier-protein] transferase, EC 2.3.1.3
   CoA + Octodecanoyl-ACP <-> strcoa + ACP  (cytosol)
   Genes: COBRAProtein86

108. stearoyl-1-acylglycerol-3-phosphate O-acyltransferase, EC 2.3.1.51
   strcoa + 1-octadecanoyl-sn-glycerol 3-phosphate -> CoA + 1,2-dioctadecanoyl-sn-glycerol 3-phosphate  (cytosol)
   Genes: COBRAProtein8

109. CDP-diacylglycerol synthetase (n-C18:0), EC 2.7.7.41
   CTP + 1,2-dioctadecanoyl-sn-glycerol 3-phosphate <-> PPi + CDP-1,2-dioctadecanoylglycerol  (cytosol)
   Genes: COBRAProtein171

110. Phosphatidylserine syntase (n-C18:0), EC 2.7.8.8
   L-Serine + CDP-1,2-dioctadecanoylglycerol -> CMP + H+ + phosphatidylserine dioctadecanoyl  (cytosol)
   Genes: COBRAProtein63

111. Phosphatidylserine decarboxylase (n-C18:0), EC 4.1.1.65
   2 H+ + phosphatidylserine dioctadecanoyl <-> CO2 + phosphatidylethanolamine dioctadecanoyl  (cytosol)
   Genes: COBRAProtein114

112. Phospholipase A1 (phosphatidylethanolamine, n-C18:0) (periplasm), EC 3.1.1.32
   H2O + phosphatidylethanolamine dioctadecanoyl <-> H+ + ocdca + 2-Acyl-sn-glycero-3-phosphoethanolamine (n-C18:0)  (cytosol)
   Genes: COBRAProtein87

113. Lysophospholipase L1 (2-acylglycerophosphotidate, n-C18:0) (periplasm), EC 3.1.1.5
   H2O + 1-octadecanoyl-sn-glycerol 3-phosphate <-> H+ + Glycerol-3-phosphate + ocdca  (cytosol)
   Genes: COBRAProtein12 or COBRAProtein13

114. Phosphatidylglycerol synthase (n-C16:0), EC 2.7.8.5
   Glycerol-3-phosphate + CDP-1,2-dihexadecanoylglycerol <-> CMP + Phosphatidylglycerophosphate dihexadecanoyl  (cytosol)
   Genes: COBRAProtein88 and COBRAProtein89

115. phosphatidylglycerol phosphate phosphatase (n-C16:0), EC 3.1.3.27
   H2O + Phosphatidylglycerophosphate dihexadecanoyl -> Phosphate + H+ + Phosphatidylglycerol dihexadecanoyl  (cytosol)
   Genes: COBRAProtein136

116. glycerol-3-phosphate acyltransferase (C14:1), EC 2.3.1.15
   Glycerol-3-phosphate + Tetradecenoyl-ACP -> ACP + 1-tetradec-7-enoyl-sn-glycerol 3-phosphate  (cytosol)
   Genes: (COBRAProtein100 and COBRAProtein101) or COBRAProtein102

117. Phospholipase A2 (phosphatidate, n-C14:1) (periplasm), EC 3.1.1.4
   H2O + 1,2-ditetradec-7-enoyl-sn-glycerol 3-phosphate <-> H+ + tetradecenoate + 1-tetradec-7-enoyl-sn-glycerol 3-phosphate  (cytosol)
   Genes: COBRAProtein87

118. Phospholipase A1 (phosphatidate, n-C14:1) (periplasm), EC 3.1.1.32
   H2O + 1,2-ditetradec-7-enoyl-sn-glycerol 3-phosphate <-> H+ + tetradecenoate + 2-tetradec-7-enoyl-sn-glycerol 3-phosphate  (cytosol)
   Genes: COBRAProtein87

119. Phospholipase A1 (phosphatidylethanolamine, n-C14:1) (periplasm), EC 3.1.1.32
   H2O + phosphatidylethanolamine ditetradec-7-enoyl <-> H+ + tetradecenoate + 2-Acyl-sn-glycero-3-phosphoethanolamine tetradec-7-enoyl  (cytosol)
   Genes: COBRAProtein87

120. Lysophospholipase L2 (2-acylglycerophosphoglycerol, n-C14:1), EC 3.1.1.5
   H2O + 2-Acyl-sn-glycero-3-phosphoglycerol tetradec-7-enoyl <-> H+ + Glycerophosphoglycerol + tetradecenoate  (cytosol)
   Genes: COBRAProtein12 or COBRAProtein13

121. Lysophospholipase L2 (2-acylglycerophosphoglycerol, n-C18:1), EC 3.1.1.5
   H2O + 2-Acyl-sn-glycero-3-phosphoglycerol octadec-11-enoyl <-> H+ + Glycerophosphoglycerol + octadecenoate  (cytosol)
   Genes: COBRAProtein12 or COBRAProtein13

122. Lysophospholipase L1 (2-acylglycerophosphoglycerol, n-C16:1) (periplasm), EC 3.1.1.5
   H2O + 1-Acyl-sn-glycero-3-phosphoglycerol hexadec-9-enoyl <-> H+ + Glycerophosphoglycerol + hexadecenoate  (cytosol)
   Genes: COBRAProtein12 or COBRAProtein13

123. Lysophospholipase L1 (2-acylglycerophosphoglycerol, n-C18:1) (periplasm), EC 3.1.1.5
   H2O + 1-Acyl-sn-glycero-3-phosphoglycerol octadec-11-enoyl <-> H+ + Glycerophosphoglycerol + octadecenoate  (cytosol)
   Genes: COBRAProtein12 or COBRAProtein13

124. Lysophospholipase L2 (2-acylglycerophosphoglycerol, n-C12:0), EC 3.1.1.5
   H2O + 2-Acyl-sn-glycero-3-phosphoglycerol dodecanoyl <-> H+ + ddca + Glycerophosphoglycerol  (cytosol)
   Genes: COBRAProtein12 or COBRAProtein13

125. Phospholipase A2 (phosphatidylethanolamine, n-C12:0) (periplasm), EC 3.1.1.4
   H2O + phosphatidylethanolamine didodecanoyl <-> H+ + ddca + 1-Acyl-sn-glycero-3-phosphoethanolamine dodecanoyl  (cytosol)
   Genes: COBRAProtein87

126. Phospholipase A1 (phosphatidate, n-C12:0) (periplasm), EC 3.1.1.32
   H2O + 1,2-didodecanoyl-sn-glycerol 3-phosphate <-> H+ + ddca + 2-dodecanoyl-sn-glycerol 3-phosphate  (cytosol)
   Genes: COBRAProtein87

127. Lysophospholipase L2 (2-acylglycerophosphotidate, n-C12:0), EC 3.1.1.5
   H2O + 2-dodecanoyl-sn-glycerol 3-phosphate <-> H+ + Glycerol-3-phosphate + ddca  (cytosol)
   Genes: COBRAProtein12 or COBRAProtein13

128. glycerol-3-phosphate acyltransferase (C12:0), EC 2.3.1.15
   Glycerol-3-phosphate + Dodecanoyl-ACP -> ACP + 1-dodecanoyl-sn-glycerol 3-phosphate  (cytosol)
   Genes: (COBRAProtein100 and COBRAProtein101) or COBRAProtein102

129. 1-tetradecanoyl-sn-glycerol 3-phosphate O-acyltransferase (n-C12:0), EC 2.3.1.51
   Dodecanoyl-ACP + 1-dodecanoyl-sn-glycerol 3-phosphate -> ACP + 1,2-didodecanoyl-sn-glycerol 3-phosphate  (cytosol)
   Genes: COBRAProtein8

130. CDP-diacylglycerol synthetase (n-C12:0), EC 2.7.7.41
   CTP + 1,2-didodecanoyl-sn-glycerol 3-phosphate <-> PPi + CDP-1,2-didodecanoylglycerol  (cytosol)
   Genes: COBRAProtein171

131. Phosphatidylserine syntase (n-C12:0), EC 2.7.8.8
   L-Serine + CDP-1,2-didodecanoylglycerol -> CMP + H+ + phosphatidylserine didodecanoyl  (cytosol)
   Genes: COBRAProtein63

132. Phosphatidylserine decarboxylase (n-C12:0), EC 4.1.1.65
   2 H+ + phosphatidylserine didodecanoyl <-> CO2 + phosphatidylethanolamine didodecanoyl  (cytosol)
   Genes: COBRAProtein114

133. Phospholipase A2 (phosphatidate, n-C12:0) (periplasm), EC 3.1.1.4
   H2O + 1,2-didodecanoyl-sn-glycerol 3-phosphate <-> H+ + ddca + 1-dodecanoyl-sn-glycerol 3-phosphate  (cytosol)
   Genes: COBRAProtein87

134. Lysophospholipase L2 (2-acylglycerophosphoethanolamine, n-C12:0), EC 3.1.1.5
   H2O + 2-Acyl-sn-glycero-3-phosphoethanolamine dodecanoyl <-> H+ + Glycerophosphoethanolamine + ddca  (cytosol)
   Genes: COBRAProtein12 or COBRAProtein13

135. Lysophospholipase L2 (2-acylglycerophosphoethanolamine, n-C16:0), EC 3.1.1.5
   H2O + 2-Acyl-sn-glycero-3-phosphoethanolamine (n-C16:0) <-> H+ + Palmitate + Glycerophosphoethanolamine  (cytosol)
   Genes: COBRAProtein12 or COBRAProtein13

136. Phospholipase A1 (phosphatidylethanolamine, n-C16:0) (periplasm), EC 3.1.1.32
   H2O + phosphatidylethanolamine dihexadecanoyl <-> H+ + Palmitate + 2-Acyl-sn-glycero-3-phosphoethanolamine (n-C16:0)  (cytosol)
   Genes: COBRAProtein87

137. Lysophospholipase L1 (2-acylglycerophosphotidate, n-C16:0) (periplasm), EC 3.1.1.5
   H2O + 1-hexadecanoyl-sn-glycerol 3-phosphate <-> H+ + Glycerol-3-phosphate + Palmitate  (cytosol)
   Genes: COBRAProtein12 or COBRAProtein13

138. Phosphatidylglycerol synthase (n-C16:1), EC 2.7.8.5
   Glycerol-3-phosphate + CDP-1,2-dihexadec-9-enoylglycerol <-> CMP + Phosphatidylglycerophosphate dihexadec-9-enoyl  (cytosol)
   Genes: COBRAProtein88 and COBRAProtein89